One subsystem of Path2Models BMID000000142298, a genome-scale metabolic model of Bordetella bronchiseptica (strain MO149): 1 reaction and 3 genes.
The model assigns no subsystems; reactions are grouped by the KEGG pathway of their KEGG reaction, so a group may be only a fragment of its pathway. Arrows are two-way because the pipeline did not curate directions.

reaction | equation | compartment | EC | gene rule | PMID
Urea amidohydrolase | 2 H(+) + urea + H2O <-> CO(2) + 2 NH4(+) | intracellular | 3.5.1.5 | BN115_4004 or BN115_4005 or BN115_4007 | -

Subsystem: Atrazine degradation